One subsystem of AGORA2 Lachnoclostridium nov ERR171281, a genome-scale metabolic model of Lachnoclostridium nov ERR171281, version 2.01: 30 reactions and 57 genes.
Reactions are grouped by the subsystem they have in other AGORA2 strains.

1. alcohol dehydrogenase (ethanol), EC 1.1.1.1, 1.1.1.71
   Ethanol + NAD+ <=> Acetaldehyde + H+ + NADH  (cytoplasm)
   Genes: ERR171281.contigs.RAST.CDS.381 or ERR171281.contigs.RAST.CDS.238 or ERR171281.contigs.RAST.CDS.2339 or ERR171281.contigs.RAST.CDS.239

2. Aldehyde Dehydrogenase (Acetaldehyde, NAD), EC 1.2.1.3, 1.2.1.5
   Acetaldehyde + H2O + NAD+ => Acetate + 2 H+ + NADH  (cytoplasm)
   Genes: ERR171281.contigs.RAST.CDS.2576 or ERR171281.contigs.RAST.CDS.633 or ERR171281.contigs.RAST.CDS.838

3. Acetyl Coenzyme A Synthetase, EC 6.2.1.1
   Acetate + ATP + CoA => Acetyl-CoA + AMP + Diphosphate  (cytoplasm)
   Genes: ERR171281.contigs.RAST.CDS.3382

4. pyruvate dehydrogenase (dihydrolipoamide) reversible, EC 2.3.1.12
   S-Acetyldihydrolipoamide + CoA <=> Acetyl-CoA + dihydrolipoamide  (cytoplasm)
   Genes: ERR171281.contigs.RAST.CDS.4908

5. pyruvate dehydrogenase (dihydrolipoamide dehydrogenase), EC 1.8.1.4
   dihydrolipoamide + NAD+ => H+ + lipoamide + NADH  (cytoplasm)
   Genes: ERR171281.contigs.RAST.CDS.3578 or ERR171281.contigs.RAST.CDS.1018 or ERR171281.contigs.RAST.CDS.4907 or ERR171281.contigs.RAST.CDS.5378

6. Thiamin diphosphate carboxylase
   Acetaldehyde + Thiamine diphosphate <=> Hydroxy ethyl Thiamin diphosphate  (cytoplasm)
   Genes: ERR171281.contigs.RAST.CDS.4708

7. aldehyde dehydrogenase D glyceraldehyde NAD
   D-Glyceraldehyde + H2O + NAD+ => D-glycerate + 2 H+ + NADH  (cytoplasm)
   Genes: ERR171281.contigs.RAST.CDS.633 or ERR171281.contigs.RAST.CDS.838 or ERR171281.contigs.RAST.CDS.2576

8. Enolase, EC 4.2.1.11
   D-Glycerate 2-phosphate <=> H2O + Phosphoenolpyruvate  (cytoplasm)
   Genes: ERR171281.contigs.RAST.CDS.1050 or ERR171281.contigs.RAST.CDS.5190

9. Pyruvate Kinase, EC 2.7.1.40
   ADP + H+ + Phosphoenolpyruvate => ATP + Pyruvate  (cytoplasm)
   Genes: ERR171281.contigs.RAST.CDS.3417 or ERR171281.contigs.RAST.CDS.2104

10. L-Lactate Dehydrogenase, EC 1.1.1.27
   L-lactate + NAD+ <=> H+ + NADH + Pyruvate  (cytoplasm)
   Genes: ERR171281.contigs.RAST.CDS.4642 or ERR171281.contigs.RAST.CDS.3229

11. Pyruvate,phosphate dikinase., EC 2.7.9.1
   ATP + phosphate + Pyruvate => AMP + H+ + Phosphoenolpyruvate + Diphosphate  (cytoplasm)
   Genes: ERR171281.contigs.RAST.CDS.4658 or ERR171281.contigs.RAST.CDS.2787

12. fructose-1-phosphate kinase, EC 2.7.1.56
   ATP + D-Fructose 1-phosphate => ADP + D-Fructose 1,6-bisphosphate + H+  (cytoplasm)
   Genes: ERR171281.contigs.RAST.CDS.4262 and (ERR171281.contigs.RAST.CDS.2582 or ERR171281.contigs.RAST.CDS.5269)

13. Fructose-Bisphosphate Aldolase, EC 4.1.2.13
   D-Fructose 1,6-bisphosphate <=> Dihydroxyacetone phosphate + Glyceraldehyde 3-phosphate  (cytoplasm)
   Genes: ERR171281.contigs.RAST.CDS.3974 or ERR171281.contigs.RAST.CDS.841 or ERR171281.contigs.RAST.CDS.4652

14. Triose-Phosphate Isomerase, EC 5.3.1.1
   Dihydroxyacetone phosphate <=> Glyceraldehyde 3-phosphate  (cytoplasm)
   Genes: ERR171281.contigs.RAST.CDS.5192 or ERR171281.contigs.RAST.CDS.2090

15. Glyceraldehyde-3-Phosphate Dehydrogenase, EC 1.2.1.12, 1.2.1.59
   Glyceraldehyde 3-phosphate + NAD+ + phosphate <=> 3-Phospho-D-glyceroyl phosphate + H+ + NADH  (cytoplasm)
   Genes: ERR171281.contigs.RAST.CDS.5194 or ERR171281.contigs.RAST.CDS.2088

16. Acylphosphatase, EC 3.6.1.7
   3-Phospho-D-glyceroyl phosphate + H2O => 3-Phospho-D-glycerate + H+ + phosphate  (cytoplasm)
   Genes: ERR171281.contigs.RAST.CDS.1145

17. Phosphoglycerate Kinase, EC 2.7.2.3
   3-Phospho-D-glycerate + ATP <=> 3-Phospho-D-glyceroyl phosphate + ADP  (cytoplasm)
   Genes: ERR171281.contigs.RAST.CDS.2089 or ERR171281.contigs.RAST.CDS.5193

18. D-Glyceraldehyde-3-phosphate:NADP+ oxidoreductase(phosphorylating), EC 1.2.1.13, 1.2.1.59
   Glyceraldehyde 3-phosphate + NADP+ + phosphate <=> 3-Phospho-D-glyceroyl phosphate + H+ + NADPH  (cytoplasm)
   Genes: ERR171281.contigs.RAST.CDS.3426

19. Phosphoglycerate Mutase, EC 5.4.2.1, 5.4.2.11, 5.4.2.12
   D-Glycerate 2-phosphate <=> 3-Phospho-D-glycerate  (cytoplasm)
   Genes: ERR171281.contigs.RAST.CDS.4477 or ERR171281.contigs.RAST.CDS.5191 or ERR171281.contigs.RAST.CDS.2095

20. Fructose-Bisphosphatase, EC 3.1.3.11
   D-Fructose 1,6-bisphosphate + H2O => D-Fructose 6-phosphate + phosphate  (cytoplasm)
   Genes: ERR171281.contigs.RAST.CDS.4543 or ERR171281.contigs.RAST.CDS.1215

21. beta-D-Glucose 6-phosphate ketol-isomerase, EC 5.3.1.9
   beta-D-glucose 6-phosphate <=> D-Fructose 6-phosphate  (cytoplasm)
   Genes: ERR171281.contigs.RAST.CDS.5105 or ERR171281.contigs.RAST.CDS.109 or ERR171281.contigs.RAST.CDS.2971

22. Phosphofructokinase, EC 2.7.1.11
   ATP + D-Fructose 6-phosphate => ADP + D-Fructose 1,6-bisphosphate + H+  (cytoplasm)
   Genes: ERR171281.contigs.RAST.CDS.3416 or ERR171281.contigs.RAST.CDS.3031 or ERR171281.contigs.RAST.CDS.2453 or ERR171281.contigs.RAST.CDS.2451 or ERR171281.contigs.RAST.CDS.763

23. Glucose-6-Phosphate Isomerase, EC 5.3.1.9
   D-Glucose 6-phosphate <=> D-Fructose 6-phosphate  (cytoplasm)
   Genes: ERR171281.contigs.RAST.CDS.109 or ERR171281.contigs.RAST.CDS.5105 or ERR171281.contigs.RAST.CDS.2971

24. aldose 1-epimerase (glucose), reversible, EC 5.1.3.3
   beta D-glucose <=> D-glucose  (cytoplasm)
   Genes: ERR171281.contigs.RAST.CDS.1211 or ERR171281.contigs.RAST.CDS.4390

25. Hexokinase (D-Glucose:ATP), EC 2.7.1.1, 2.7.1.2
   ATP + D-glucose => ADP + D-Glucose 6-phosphate + H+  (cytoplasm)
   Genes: ERR171281.contigs.RAST.CDS.3214 or ERR171281.contigs.RAST.CDS.1690 or ERR171281.contigs.RAST.CDS.3551

26. alpha-D-Glucose 6-phosphate ketol-isomerase, EC 5.3.1.9
   D-Glucose 6-phosphate <=> beta-D-glucose 6-phosphate  (cytoplasm)
   Genes: ERR171281.contigs.RAST.CDS.109 or ERR171281.contigs.RAST.CDS.5105 or ERR171281.contigs.RAST.CDS.2971

27. phosphoglucomutase, EC 5.4.2.2
   beta D-Glucose 1-phosphate <=> beta-D-glucose 6-phosphate  (cytoplasm)
   Genes: ERR171281.contigs.RAST.CDS.3773

28. glucose-1-phosphate adenylyltransferase, EC 2.7.7.27
   ATP + D-Glucose 1-phosphate + H+ => ADP alpha-D-glucoside(2-) + Diphosphate  (cytoplasm)
   Genes: (ERR171281.contigs.RAST.CDS.727 or ERR171281.contigs.RAST.CDS.728) and unknown gene

29. ATPD-glucose 6-phosphotransferase, EC 2.7.1.1
   ATP + beta D-glucose => ADP + beta-D-glucose 6-phosphate + H+  (cytoplasm)
   Genes: ERR171281.contigs.RAST.CDS.1690 or ERR171281.contigs.RAST.CDS.3214 or ERR171281.contigs.RAST.CDS.3551

30. Phosphofructokinase, EC 2.7.1.11
   ATP + D-Tagatose 6-phosphate => ADP + H+ + D-Tagatose 1,6-biphosphate  (cytoplasm)
   Genes: (ERR171281.contigs.RAST.CDS.4262 and (ERR171281.contigs.RAST.CDS.5269 or ERR171281.contigs.RAST.CDS.2582)) or ERR171281.contigs.RAST.CDS.3416 or ERR171281.contigs.RAST.CDS.3031 or ERR171281.contigs.RAST.CDS.2453 or ERR171281.contigs.RAST.CDS.763 or ERR171281.contigs.RAST.CDS.2451

Genes: ERR171281.contigs.RAST.CDS.3382, ERR171281.contigs.RAST.CDS.1145, ERR171281.contigs.RAST.CDS.381, ERR171281.contigs.RAST.CDS.238, ERR171281.contigs.RAST.CDS.2339, ERR171281.contigs.RAST.CDS.239, ERR171281.contigs.RAST.CDS.2576, ERR171281.contigs.RAST.CDS.633, ERR171281.contigs.RAST.CDS.838, ERR171281.contigs.RAST.CDS.1050, ERR171281.contigs.RAST.CDS.5190, ERR171281.contigs.RAST.CDS.3974, ERR171281.contigs.RAST.CDS.841, ERR171281.contigs.RAST.CDS.4652, ERR171281.contigs.RAST.CDS.4543, ERR171281.contigs.RAST.CDS.1215, ERR171281.contigs.RAST.CDS.4262, ERR171281.contigs.RAST.CDS.2582, ERR171281.contigs.RAST.CDS.5269, ERR171281.contigs.RAST.CDS.109, ERR171281.contigs.RAST.CDS.5105, ERR171281.contigs.RAST.CDS.2971, ERR171281.contigs.RAST.CDS.1211, ERR171281.contigs.RAST.CDS.4390, ERR171281.contigs.RAST.CDS.5194, ERR171281.contigs.RAST.CDS.2088, ERR171281.contigs.RAST.CDS.3426, ERR171281.contigs.RAST.CDS.727, ERR171281.contigs.RAST.CDS.728, ERR171281.contigs.RAST.CDS.3214, ERR171281.contigs.RAST.CDS.1690, ERR171281.contigs.RAST.CDS.3551, ERR171281.contigs.RAST.CDS.4642, ERR171281.contigs.RAST.CDS.3229, ERR171281.contigs.RAST.CDS.4908, ERR171281.contigs.RAST.CDS.3578, ERR171281.contigs.RAST.CDS.1018, ERR171281.contigs.RAST.CDS.4907, ERR171281.contigs.RAST.CDS.5378, ERR171281.contigs.RAST.CDS.3416, ERR171281.contigs.RAST.CDS.3031, ERR171281.contigs.RAST.CDS.2453, ERR171281.contigs.RAST.CDS.2451, ERR171281.contigs.RAST.CDS.763, ERR171281.contigs.RAST.CDS.2089, ERR171281.contigs.RAST.CDS.5193, ERR171281.contigs.RAST.CDS.4477, ERR171281.contigs.RAST.CDS.5191, ERR171281.contigs.RAST.CDS.2095, ERR171281.contigs.RAST.CDS.3773, ERR171281.contigs.RAST.CDS.4658, ERR171281.contigs.RAST.CDS.2787, ERR171281.contigs.RAST.CDS.3417, ERR171281.contigs.RAST.CDS.2104, ERR171281.contigs.RAST.CDS.4708, ERR171281.contigs.RAST.CDS.5192, ERR171281.contigs.RAST.CDS.2090

Subsystem: Glycolysis/gluconeogenesis